AGORA2 Staphylococcus aureus M0536: Unassigned
Organism: Staphylococcus aureus M0536
5 reactions and 4 genes.

1. Propanoate:CoA ligase (AMP-forming) irreversible
   ATP + H+ + Propionate -> Propinol adenylate + Diphosphate  (cytosol)
   Genes: U1Q_RS12325

2. Propinol Adenylate:Coa Ligase (AMP-Forming) Ec:6.2.1.17 Ec:6.2.1.1
   Propinol adenylate + CoA <-> AMP + H+ + Propanoyl-CoA  (cytosol)
   Genes: U1Q_RS12325
   MetaNetX MNXR5630

3. ATP:(R)-Glycerate 3-Phosphotransferase Ec:2.7.1.31
   ATP + D-glycerate -> 3-Phospho-D-glycerate + ADP + H+  (cytosol)
   Genes: U1Q_RS07380 or U1Q_RS15845
   MetaNetX MNXR2756

4. Isocitrate:NADP+ Oxidoreductase (Decarboxylating) Ec:1.1.1.42
   Isocitrate + NADP+ <-> oxalatosuccinate(3-) + H+ + NADPH  (cytosol)
   Genes: U1Q_RS12130
   KEGG R01899; MetaNetX MNXR105340

5. Oxalosuccinate:NADP+ Oxidoreductase (Decarboxylating) Ec:1.1.1.42
   oxalatosuccinate(3-) + H+ -> 2-Oxoglutarate + CO2  (cytosol)
   Genes: U1Q_RS12130
   KEGG R00268; MetaNetX MNXR105305